Arginine and proline metabolism in Shigella flexneri 4343 70
Subsystem of AGORA2 Shigella flexneri 4343 70, a genome-scale metabolic model of Shigella flexneri 4343 70, version 2.01. It holds 29 reactions and 23 genes.

reaction | equation | compartment | EC | gene rule | PMID
5-deoxyadenosine nuclosidase | 5-Deoxyadenosine + H2O => 5-deoxyribose + Adenine | cytosol | - | - | -
Trans-aconitate methyltransferase | trans-Aconitate + S-Adenosyl-L-methionine => E-3-carboxy-2-pentenedioate 6-methyl ester + S-Adenosyl-L-homocysteine | cytosol | 2.1.1.144 | SF434370_RS11865 | -
acetylornithine transaminase | N(2)-acetyl-L-ornithine + 2-Oxoglutarate <=> 2-acetamido-5-oxopentanoate + L-glutamate | cytosol | 2.6.1.11 | 766160.3.3588_7.peg | -
glutamate 5-kinase | ATP + L-glutamate => ADP + L-Glutamate 5-phosphate | cytosol | 2.7.2.11 | 766160.3.471.peg | -
Glutamate-5-semialdehyde dehydrogenase, reversible | L-Glutamate 5-phosphate + H+ + NADPH <=> L-Glutamate 5-semialdehyde + NADP+ + phosphate | cytosol | 1.2.1.41 | SF434370_RS16930 | -
ornithine transacetylase | N(2)-acetyl-L-ornithine + L-glutamate <=> N-acetyl-L-glutamate(2-) + Ornithine | cytosol | 2.3.1.35 | 766160.3.3589.peg | -
acetylglutamate kinase | N-acetyl-L-glutamate(2-) + ATP => N-acetyl-L-gamma-glutamyl phosphate(3-) + ADP | cytosol | 2.7.2.8 | SF434370_RS04510 | -
Adenosylmethionine Decarboxylase | S-Adenosyl-L-methionine + H+ => S-Adenosylmethioninamine + CO2 | cytosol | 4.1.1.50 | SF434370_RS17715 | -
allophanate hydrolase | Allophanate + H2O + 3 H+ => 2 CO2 + 2 Ammonium | cytosol | 3.5.1.54 | SF434370_RS15745 and unknown gene | -
amidase | 4-Guanidinobutanamide + H2O => 4-Guanidinobutanoate + Ammonium | cytosol | 3.5.1.4 | SF434370_RS17035 | -
amidase | H2O + 2-Phenylacetamide => Ammonium + phenylacetate | cytosol | 3.5.1.4 | SF434370_RS17035 | -
amidase | Acetamide + H2O => Acetate + Ammonium | cytosol | 3.5.1.4 | SF434370_RS17035 | -
amidase | Acrylamide + H2O => acrylate + Ammonium | cytosol | 3.5.1.4 | SF434370_RS17035 | -
arginine decarboxylase | L-arginine + H+ => agmatinium(2+) + CO2 | cytosol | 4.1.1.19 | SF434370_RS04735 or SF434370_RS06460 | -
agmatinase | agmatinium(2+) + H2O => Putrescine + Urea | cytosol | 3.5.3.11 | SF434370_RS06470 | -
Putrescine Transaminase | 2-Oxoglutarate + Putrescine => 4-Aminobutanal + L-glutamate | cytosol | 2.6.1.29 | SF434370_RS05840 | -
Arginine succinyltransferase | L-arginine + Succinyl-CoA => CoA + H+ + N2-Succinyl-L-arginine | cytosol | 2.3.1.109 | SF434370_RS18445 | -
Carbamate kinase | ATP + CO2 + Ammonium => ADP + Carbamoyl phosphate + 2 H+ | cytosol | - | SF434370_RS16255 | -
L-Erythro-4-Hydroxyglutamate:2-Oxoglutarate Aminotransferase | 2-Oxoglutarate + erythro-4-hydroxy-L-glutamate(1-) => 4-hydroxy-2-oxoglutarate(2-) + L-glutamate | cytosol | 2.6.1.1 | SF434370_RS14130 | -
2-dehydro-3-deoxy-phosphogluconate aldolase | 4-hydroxy-2-oxoglutarate(2-) <=> glyoxylate + Pyruvate | cytosol | 4.1.2.14 | SF434370_RS10815 and SF434370_RS10815 | -
gamma-glutamyl-gamma aminobutyric acid dehydrogenase | gamma-glutamyl-gamma-butyraldehyde + H2O + NADP+ <=> gamma-glutamyl-gamma aminobutyric acid + 2 H+ + NADPH | cytosol | 1.2.1.- | SF434370_RS12270 | -
Gamma-glutamyl-gamma aminobutyric acid dehydrogenase, NAD | gamma-glutamyl-gamma-butyraldehyde + H2O + NAD+ <=> gamma-glutamyl-gamma aminobutyric acid + 2 H+ + NADH | cytosol | 1.2.1.- | SF434370_RS12270 | -
methylthioadenosine nucleosidase | 5-Methylthioadenosine + H2O => 5-Methylthio-D-ribose + Adenine | cytosol | 3.2.2.16 | SF434370_RS17550 and SF434370_RS17550 | -
L-ProlineNADP+ 5-oxidoreductase | NADP+ + L-proline <=> 1-Pyrroline-5-carboxylate + 2 H+ + NADPH | cytosol | 1.5.1.2 | SF434370_RS16830 | -
L-ProlineNAD+ 5-Oxidoreductase | NAD+ + L-proline => 1-Pyrroline-5-carboxylate + 2 H+ + NADH | cytosol | 1.5.1.2, 1.5.99.8 | SF434370_RS16830 | -
Succinylglutamic semialdehyde dehydrogenase | H2O + NAD+ + N2-Succinyl-L-glutamate 5-semialdehyde => 2 H+ + NADH + N2-Succinyl-L-glutamate | cytosol | 1.2.1.71 | SF434370_RS18440 | -
Succinylglutamate desuccinylase | H2O + N2-Succinyl-L-glutamate => L-glutamate + Succinate | cytosol | 3.5.1.96 | SF434370_RS18435 | -
Glutathionylspermidine amidase | Glutathionylspermidine + H2O => Reduced glutathione + Spermidine | cytosol | 3.5.1.78 | SF434370_RS06185 | -
Glutathionylspermidine synthetase | ATP + Reduced glutathione + Spermidine => ADP + Glutathionylspermidine + H+ + phosphate | cytosol | 6.3.1.8 | SF434370_RS06185 | -